One subsystem of iCN718 strain model 470.3351, a genome-scale metabolic model of Acinetobacter baumannii strain 470.3351: 6 reactions and 15 genes.

1. Fructose-1-phosphate kinase, EC 2.7.1.56
   ATP C10H12N5O13P3 + D-Fructose 1-phosphate => ADP C10H12N5O10P2 + D-Fructose 1,6-bisphosphate + H+  (cytosol)
   Genes: ABAYE1613

2. D Fructose 1 phosphate D glyceraldehyde 3 phosphate lyase, EC 4.1.2.13
   D-Fructose 1-phosphate => Dihydroxyacetone phosphate + D-Glyceraldehyde  (cytosol)
   Genes: ABAYE2088

3. L-fuculose 1-phosphate aldolase, EC 4.1.2.17
   L-Fuculose 1-phosphate <=> Dihydroxyacetone phosphate + L-Lactaldehyde  (cytosol)
   Genes: ABAYE3670

4. Phosphomannomutase, EC 5.4.2.8
   D-Mannose 1-phosphate <=> D-Mannose 6-phosphate  (cytosol)
   Genes: ABAYE2928 or ABAYE3800

5. Mannose-6-phosphate isomerase, EC 5.3.1.8
   D-Mannose 6-phosphate <=> D-Fructose 6-phosphate  (cytosol)

6. L-sorbosone dehydrogenase
   NADP+ + D-Sorbitol 6-phosphate <=> H+ + NADPH + Sorbose 1-phosphate  (cytosol)
   Genes: ABAYE0043 or ABAYE0109 or ABAYE0479 or ABAYE1356 or ABAYE2589 or ABAYE2607 or ABAYE2613 or ABAYE2845 or ABAYE3187 or ABAYE3378

Genes: ABAYE1613, ABAYE2088, ABAYE2928, ABAYE3800, ABAYE0043, ABAYE0109, ABAYE0479, ABAYE1356, ABAYE2589, ABAYE2607, ABAYE2613, ABAYE2845, ABAYE3187, ABAYE3378, ABAYE3670

Subsystem: Fructose and mannose metabolism